suberin monomers biosynthesis in an organism or community that the file does not name
Subsystem of YL27 (AGStecher/OMM12-Resource), a genome-scale metabolic model of an organism or community that the file does not name. It holds 49 reactions and 2 genes.

reaction | equation | compartment | EC | gene rule | PMID
rxn00873_c0: Butanoate:CoA ligase (AMP-forming) | ATP + CoA + Butyrate -> H+ + AMP + PPi + Butyryl-CoA | cytosol | 6.2.1.2, 6.2.1.3 | QQR07952_1 | -
rxn01426_c0: S-Adenosyl-L-methionine:caffeoyl-CoA 3-O-methyltransferase | S-Adenosyl-L-methionine + Caffeoyl-CoA <-> H+ + S-Adenosyl-homocysteine + Feruloyl-CoA | cytosol | 2.1.1.104 | QQR08631_1 | -
rxn04432_c0: S-adenosyl-L-methionine:caffeoyl-CoA 3-O-methyltransferase | S-Adenosyl-L-methionine + 5-Hydroxyferuloyl-CoA <-> 2 H+ + S-Adenosyl-homocysteine + Sinapoyl-CoA | cytosol | 2.1.1.104 | QQR08631_1 | -
rxn05247_c0: FACOAL140(ISO) | ATP + CoA + fa1 -> AMP + PPi + fa1coa | cytosol | 6.2.1.2, 6.2.1.3 | QQR07952_1 | -
rxn05248_c0: FACOAL150(anteiso) | ATP + CoA + fa4 -> AMP + PPi + fa4coa | cytosol | 6.2.1.2, 6.2.1.3 | QQR07952_1 | -
rxn05249_c0: FACOAL150(ISO) | ATP + CoA + fa3 -> AMP + PPi + fa3coa | cytosol | 6.2.1.2, 6.2.1.3 | QQR07952_1 | -
rxn05250_c0: FACOAL160(ISO) | ATP + CoA + fa6 -> AMP + PPi + fa6coa | cytosol | 6.2.1.2, 6.2.1.3 | QQR07952_1 | -
rxn05251_c0: FACOAL170(anteiso) | ATP + CoA + fa12 -> AMP + PPi + fa12coa | cytosol | 6.2.1.2, 6.2.1.3 | QQR07952_1 | -
rxn05252_c0: FACOAL170(ISO) | ATP + CoA + fa11 -> AMP + PPi + fa11coa | cytosol | 6.2.1.2, 6.2.1.3 | QQR07952_1 | -
rxn08448_c0: fatty-acid-CoA ligase (decanoate transport via vectoral Co-A coupling) | ATP [cytosol] + CoA [cytosol] + H+ [extracellular space] + Decanoate [extracellular space] -> 2 H+ [cytosol] + AMP [cytosol] + PPi [cytosol] + Decanoyl-CoA [cytosol] | several | 6.2.1.2, 6.2.1.3 | QQR07952_1 | -
rxn08439_c0: decanoyl-CoA hydrolase | H2O + Decanoyl-CoA -> H+ + CoA + Decanoate | cytosol | 3.1.2.2 | - | -
rxn09453_c0: fatty-acid--CoA ligase (decanoate), peroxisomal | ATP + CoA + Decanoate -> H+ + AMP + PPi + Decanoyl-CoA | cytosol | 6.2.1.2, 6.2.1.3 | QQR07952_1 | -
rxn08449_c0: fatty-acid-CoA ligase (dodecanoate transport via vectoral Co-A coupling) | ATP [cytosol] + CoA [cytosol] + H+ [extracellular space] + ddca [extracellular space] -> 2 H+ [cytosol] + AMP [cytosol] + PPi [cytosol] + Lauroyl-CoA [cytosol] | several | 6.2.1.2, 6.2.1.3 | QQR07952_1 | -
rxn08440_c0: lauroyl-CoA hydrolase | H2O + Lauroyl-CoA -> H+ + CoA + ddca | cytosol | 3.1.2.2 | - | -
rxn09452_c0: acyl-coenzyme A ligase | ATP + CoA + ddca -> H+ + AMP + PPi + Lauroyl-CoA | cytosol | 6.2.1.2, 6.2.1.3 | QQR07952_1 | -
rxn08450_c0: fatty-acid-CoA ligase (tetradecanoate transport via vectoral Co-A coupling) | ATP [cytosol] + CoA [cytosol] + H+ [extracellular space] + Myristic acid [extracellular space] -> 2 H+ [cytosol] + AMP [cytosol] + PPi [cytosol] + Myristoyl-CoA [cytosol] | several | 6.2.1.2, 6.2.1.3 | QQR07952_1 | -
rxn08441_c0: myristoyl-CoA hydrolase | H2O + Myristoyl-CoA -> H+ + CoA + Myristic acid | cytosol | 3.1.2.2 | - | -
rxn05736_c0: acyl-coenzyme A ligase | ATP + CoA + Myristic acid -> H+ + AMP + PPi + Myristoyl-CoA | cytosol | 6.2.1.2, 6.2.1.3 | QQR07952_1 | -
rxn08451_c0: fatty-acid-CoA ligase (tetradecenoate transport via vectoral Co-A coupling) | ATP [cytosol] + CoA [cytosol] + H+ [extracellular space] + tetradecenoate [extracellular space] -> H+ [cytosol] + AMP [cytosol] + PPi [cytosol] + Tetradecenoyl-CoA [cytosol] | several | 6.2.1.2, 6.2.1.3 | QQR07952_1 | -
rxn08452_c0: fatty-acid-CoA ligase (hexadecanoate transport via vectoral Co-A coupling) | ATP [cytosol] + CoA [cytosol] + H+ [extracellular space] + Palmitate [extracellular space] -> 2 H+ [cytosol] + AMP [cytosol] + PPi [cytosol] + Palmitoyl-CoA [cytosol] | several | 6.2.1.2, 6.2.1.3 | QQR07952_1 | -
rxn00943_c0: Palmitoyl-CoA hydrolase | H2O + Palmitoyl-CoA -> H+ + CoA + Palmitate | cytosol | 3.1.2.2 | - | -
rxn00947_c0: Palmitate:CoA ligase (AMP-forming) | ATP + CoA + Palmitate -> H+ + AMP + PPi + Palmitoyl-CoA | cytosol | 6.2.1.2, 6.2.1.3 | QQR07952_1 | -
rxn08453_c0: fatty-acid-CoA ligase (hexadecenoate transport via vectoral Co-A coupling) | ATP [cytosol] + CoA [cytosol] + H+ [extracellular space] + hexadecenoate [extracellular space] -> H+ [cytosol] + AMP [cytosol] + PPi [cytosol] + Hexadecenoyl-CoA [cytosol] | several | 6.2.1.2, 6.2.1.3 | QQR07952_1 | -
rxn08454_c0: fatty-acid-CoA ligase (octadecanoate transport via vectoral Co-A coupling) | ATP [cytosol] + CoA [cytosol] + H+ [extracellular space] + ocdca [extracellular space] -> 2 H+ [cytosol] + AMP [cytosol] + PPi [cytosol] + strcoa [cytosol] | several | 6.2.1.2, 6.2.1.3 | QQR07952_1 | -
rxn08444_c0: Stearoyl-CoA hydrolase | H2O + strcoa -> H+ + CoA + ocdca | cytosol | 3.1.2.2 | - | -
rxn09449_c0: acyl-coenzyme A ligase | ATP + CoA + ocdca -> H+ + AMP + PPi + strcoa | cytosol | 6.2.1.2, 6.2.1.3 | QQR07952_1 | -
rxn08455_c0: fatty-acid-CoA ligase (octadecenoate transport via vectoral Co-A coupling) | ATP [cytosol] + CoA [cytosol] + H+ [extracellular space] + octadecenoate [extracellular space] -> H+ [cytosol] + AMP [cytosol] + PPi [cytosol] + Octadecenoyl-CoA [cytosol] | several | 6.2.1.2, 6.2.1.3 | QQR07952_1 | -
rxn08456_c0: fatty-acid-CoA ligase (hexanoate transport via vectoral Co-A coupling) | ATP [cytosol] + CoA [cytosol] + H+ [extracellular space] + Hexanoate [extracellular space] -> 2 H+ [cytosol] + AMP [cytosol] + PPi [cytosol] + Hexanoyl-CoA [cytosol] | several | 6.2.1.2, 6.2.1.3 | QQR07952_1 | -
rxn08457_c0: fatty-acid-CoA ligase (octanoate transport via vectoral Co-A coupling) | ATP [cytosol] + CoA [cytosol] + H+ [extracellular space] + octanoate [extracellular space] -> 2 H+ [cytosol] + AMP [cytosol] + PPi [cytosol] + Octanoyl-CoA [cytosol] | several | 6.2.1.2, 6.2.1.3 | QQR07952_1 | -
rxn09444_c0: octanoyl-CoA ligase | ATP + CoA + octanoate -> H+ + AMP + PPi + Octanoyl-CoA | cytosol | 6.2.1.2, 6.2.1.3 | QQR07952_1 | -
rxn09447_c0: fatty-acid--CoA ligase (octadecynoate) | ATP + CoA + octadecynoate -> AMP + PPi + Octadecynoyl-CoA | cytosol | 6.2.1.2, 6.2.1.3 | QQR07952_1 | -
rxn10019_c0: fatty-acid--CoA ligase (Iso-C16:1) | ATP + CoA + Fatty acid (Iso-C16:1) <-> H+ + AMP + PPi + Iso-C16:1 CoA | cytosol | 6.2.1.2, 6.2.1.3 | QQR07952_1 | -
rxn10020_c0: fatty-acid--CoA ligase (anteiso-C17:1) | ATP + CoA + Fatty acid (Anteiso-C17:1) <-> H+ + AMP + PPi + Anteiso-C17:1 CoA | cytosol | 6.2.1.2, 6.2.1.3 | QQR07952_1 | -
rxn10021_c0: fatty-acid--CoA ligase (Iso-C17:1) | ATP + CoA + Fatty acid (Iso-C17:1) <-> H+ + AMP + PPi + Iso-C17:1 CoA | cytosol | 6.2.1.2, 6.2.1.3 | QQR07952_1 | -
rxn10404_c0: fatty-acid--CoA ligase (Iso-C14:0) | ATP + CoA + fa1 -> AMP + PPi + Iso-C14:0 CoA | cytosol | 6.2.1.2, 6.2.1.3 | QQR07952_1 | -
rxn10405_c0: fatty-acid--CoA ligase (anteiso-C15:0) | ATP + CoA + fa4 -> AMP + PPi + Anteiso-C15:0 CoA | cytosol | 6.2.1.2, 6.2.1.3 | QQR07952_1 | -
rxn10406_c0: fatty-acid--CoA ligase (Iso-C15:0) | ATP + CoA + fa3 -> AMP + PPi + Iso-C15:0 CoA | cytosol | 6.2.1.2, 6.2.1.3 | QQR07952_1 | -
rxn10407_c0: fatty-acid--CoA ligase (Iso-C16:0) | ATP + CoA + fa6 -> AMP + PPi + Iso-C16:0 CoA | cytosol | 6.2.1.2, 6.2.1.3 | QQR07952_1 | -
rxn10409_c0: fatty-acid--CoA ligase (Iso-C17:0) | ATP + CoA + fa11 -> AMP + PPi + Iso-C17:0 CoA | cytosol | 6.2.1.2, 6.2.1.3 | QQR07952_1 | -
rxn11710_c0: Icosanoyl-CoA hydrolase | H2O + Icosanoyl-CoA -> 2 H+ + CoA + Arachidic acid | cytosol | 3.1.2.2 | - | -
rxn11711_c0: Oleoyl-CoA hydrolase | H2O + Oleoyl-CoA -> H+ + CoA + Oleate | cytosol | 3.1.2.2 | - | -
rxn12282_c0: acyl coa transferase (c18:1(c9)) | ATP + CoA + Oleate -> H+ + AMP + PPi + cis-octadec-9-enoyl-coa | cytosol | 6.2.1.2, 6.2.1.3 | QQR07952_1 | -
rxn11712_c0: Linoleoyl-CoA hydrolase | H2O + Linoleoyl-CoA -> 2 H+ + CoA + Linoleate | cytosol | 3.1.2.2 | - | -
rxn11713_c0: rxn11713 | H2O + alpha-Linolenoyl-CoA -> 2 H+ + CoA + Linolenate | cytosol | 3.1.2.2 | - | -
rxn11714_c0: rxn11714 | H2O + (5Z,8Z,11Z,14Z,17Z)-Icosapentaenoyl-CoA -> 2 H+ + CoA + Eicosapentaenoic acid | cytosol | 3.1.2.2 | - | -
rxn11715_c0: rxn11715 | H2O + (4Z,7Z,10Z,13Z,16Z,19Z)-Docosahexaenoyl-CoA -> 2 H+ + CoA + Docosahexaenoic acid | cytosol | 3.1.2.2 | - | -
rxn11716_c0: rxn11716 | H2O + gamma-Linolenoyl-CoA -> 2 H+ + CoA + Gamolenic acid | cytosol | 3.1.2.2 | - | -
rxn11717_c0: rxn11717 | H2O + 8,11,14-Icosatrienoyl-CoA -> 2 H+ + CoA + 8,11,14-Icosatrienoate | cytosol | 3.1.2.2 | - | -
rxn11718_c0: rxn11718 | H2O + Arachidonyl-CoA -> 2 H+ + CoA + Arachidonate | cytosol | 3.1.2.2 | - | -

Genes: QQR07952_1, QQR08631_1